One subsystem of AGORA2 Acinetobacter baumannii AB1H8, a genome-scale metabolic model of Acinetobacter baumannii AB1H8, version 2.01: 11 reactions and 18 genes.

- Muconolactone ⇌ 5-Oxo-4,5-dihydrofuran-2-acetate in the cytosol. 2-Oxo-2,5-dihydrofuran-5-acetate delta3-delat2-isomerase (EC 5.3.3.4), encoded by B820_RS0115115. MetaNetX MNXR3657.
- 5-Oxo-4,5-dihydrofuran-2-acetate + H2O → 3-Oxoadipate + H+ in the cytosol. 3-oxoadipate enol-lactone hydrolase (EC 3.1.1.24), encoded by B820_RS0115140 or B820_RS0115335. MetaNetX MNXR4008.
- Protocatechuate + O2 → 3-Carboxy-cis,cis-muconate + 2 H+ in the cytosol. protocatechuate 3,4-dioxygenase (EC 1.13.11.3), encoded by B820_RS0115315 or B820_RS0115320. MetaNetX MNXR4119.
- 2-Carboxy-2,5-dihydro-5-oxofuran-2-acetate ⇌ 3-Carboxy-cis,cis-muconate + H+ in the cytosol. 2-Carboxy-2,5-dihydro-5-oxofuran-2-acetate lyase (decyclizing) (EC 5.5.1.2), encoded by B820_RS0115340. MetaNetX MNXR3655.
- CoA + 3-Oxoadipyl-CoA → Acetyl-CoA + Succinyl-CoA in the cytosol. 3-oxoadipyl-CoA thiolase (EC 2.3.1.174), no gene assigned.
- benzoate + H+ + NADH + O2 → cis-1,2-dihydroxycyclohexa-3,5-diene-1-carboxylate + NAD+ in the cytosol. benzoate 1,2-dioxygenase (EC 1.14.12.10), encoded by (B820_RS0117040 or B820_RS0105675) or (B820_RS0105670 or B820_RS0115190 or B820_RS0117035). MetaNetX MNXR986.
- cis-1,2-dihydroxycyclohexa-3,5-diene-1-carboxylate + NAD+ → Catechol + CO2 + H+ + NADH in the cytosol. 1,2-dihydrodihydroxybenzoate dehydrogenase (EC 1.3.1.25), encoded by B820_RS0105685. MetaNetX MNXR989.
- Catechol + O2 → cis,cis-Muconate + H+ in the cytosol. catechol 1,2-dioxygenase (EC 1.13.11.1), encoded by B820_RS0115120. MetaNetX MNXR1048.
- cis,cis-Muconate + H+ ⇌ mucolactone in the cytosol. muconate cycloisomerase (EC 5.5.1.1), encoded by B820_RS0102135 or B820_RS0115110. MetaNetX MNXR3656.
- benzoate + H+ + NADPH + O2 → cis-1,2-dihydroxycyclohexa-3,5-diene-1-carboxylate + NADP+ in the cytosol. Benzoate 1,2-dioxygenase, NADP (EC 1.14.12.10), encoded by (B820_RS0117040 or B820_RS0105675) or (B820_RS0117035 or B820_RS0115190 or B820_RS0105670). MetaNetX MNXR16233.
- 2-Carboxy-2,5-dihydro-5-oxofuran-2-acetate + H+ → 5-Oxo-4,5-dihydrofuran-2-acetate + CO2 in the cytosol. 4-carboxymuconolactone decarboxylase (EC 4.1.1.44), encoded by B820_RS0115325 or B820_RS0113135 or B820_RS0108785. MetaNetX MNXR228.

Subsystem: Benzoate degradation